Propanoate metabolism in Streptococcus constellatus subsp. pharyngis SK1060
Subsystem of AGORA 1.03 Streptococcus constellatus subsp. pharyngis SK1060, a genome-scale metabolic model of Streptococcus constellatus subsp. pharyngis SK1060. It holds 8 reactions and 8 genes.

- 2-Hydroxybutyrate + NAD+ <-> 2-Oxobutanoate + H+ + NADH in the cytosol. 2-Hydroxybutyrate:NAD+ Oxidoreductase (EC 1.1.1.27), encoded by g.23362.CDS.705.
- 2-Oxobutanoate + CoA -> Formate + Propanoyl-CoA in the cytosol. 2-Oxobutanoate formate lyase (EC 2.3.1, 2.3.1.54), encoded by g.23362.CDS.1217 or g.23362.CDS.2241.
- phosphate + Propanoyl-CoA -> CoA + Propanoyl phosphate in the cytosol. Phosphate acetyltransferase (EC 2.3.1.222, 2.3.1.8), encoded by g.23362.CDS.514.
- ADP + Propanoyl phosphate <-> ATP + propionate in the cytosol. Propionate kinase (EC 2.7.2.15), encoded by g.23362.CDS.1334.
- (S)-methylmalonyl-CoA(5-) + pyruvate <-> Oxaloacetate + Propanoyl-CoA in the cytosol. S 2 Methyl 3 oxopropanoyl CoA pyruvate carboxyltransferase, encoded by g.23362.CDS.482.
- Malonyl-CoA + pyruvate <-> Acetyl-CoA + Oxaloacetate in the cytosol. Malonyl CoA pyruvate carboxytransferase, encoded by g.23362.CDS.482.
- acetoacetate + ATP + CoA -> Acetoacetyl-CoA + AMP + Diphosphate in the cytosol. Acetoacetyl Coenzyme A:Acetate Coa-Transferase (EC 6.2.1.16), encoded by g.23362.CDS.1365.
- CoA + 3-oxopropanoate + NADP+ <-> H+ + Malonyl-CoA + NADPH in the cytosol. 3-Oxopropanoate:NADP+ oxidoreductase (decarboxylating, CoA-acetylating), encoded by g.23362.CDS.147.

Genes: g.23362.CDS.705, g.23362.CDS.1365, g.23362.CDS.482, g.23362.CDS.147, g.23362.CDS.1217, g.23362.CDS.2241, g.23362.CDS.1334, g.23362.CDS.514